AGORA2 Streptococcus pneumoniae GA60080: Heme synthesis
Organism: Streptococcus pneumoniae GA60080
7 reactions and 2 genes.

1. Ferrochelatase, Cytosol (FCLTc)
   Fe2+ + Protoporphyrin -> 2 proton + Protoheme  (cytosol)
   Genes: CN46_RS08065

2. glutamate-1-semialdehyde aminotransferase (G1SAT), EC 5.4.3.8
   L-Glutamate 1-semialdehyde <-> 5-Amino-4-oxopentanoate  (cytosol)

3. Porphobilinogen Synthase (PPBNGS), EC 4.2.1.24
   2 5-Amino-4-oxopentanoate -> 2 Water + proton + Porphobilinogen  (cytosol)

4. Hydroxymethylbilane Synthase (HMBS), EC 2.5.1.61, 4.3.1.8
   Water + 4 Porphobilinogen -> Hydroxymethylbilane + 4 Ammonium  (cytosol)

5. Uroporphyrinogen-Iii Synthase (UPP3S), EC 4.2.1.75
   Hydroxymethylbilane -> Water + Uroporphyrinogen III  (cytosol)

6. Uroporphyrinogen Decarboxylase (Uroporphyrinogen Iii) (UPPDC1), EC 4.1.1.37
   4 proton + Uroporphyrinogen III -> 4 Carbon dioxide + Coproporphyrinogen III  (cytosol)

7. Coproporphyrinogen Oxidase (O2 Required) (CPPPGO), EC 1.3.3.3
   Coproporphyrinogen III + 2 proton + O2 -> 2 Carbon dioxide + 2 Water + Protoporphyrinogen IX  (cytosol)
   Genes: CN46_RS09685

Genes: CN46_RS09685, CN46_RS08065